Histidine metabolism in Ectopseudomonas mendocina ymp
Subsystem of KBase model GCF_000016565.1, a genome-scale metabolic model of Ectopseudomonas mendocina ymp. It holds 15 reactions and 24 genes.
The model file names no subsystems; reactions are grouped by the subsystem or pathway that their identifiers have in BiGG, VMH, KEGG or MetaCyc, so a group may be only a fragment of its pathway.

- 2-Oxoglutarate + L-histidinol-phosphate ⇌ L-Glutamate + imidazole acetol-phosphate in the cytosol. 5-Amino-2-oxopentanoate:2-oxoglutarate aminotransferase (EC 2.6.1.9), encoded by PMEN_RS04405 and PMEN_RS09295. KEGG R03243.
- L-Glutamate + Formamide → H2O + N-Formimino-L-glutamate in the cytosol. N-Formimino-L-glutamate formiminohydrolase (EC 3.5.3.8), encoded by PMEN_RS20515. KEGG R02285.
- ATP + PRPP → PPi + H+ + Phosphoribosyl-ATP in the cytosol. 1-(5-phospho-D-ribosyl)-ATP:diphosphate phospho-alpha-D-ribosyl-transferase (EC 2.4.2.17), encoded by PMEN_RS04395 or PMEN_RS03160. KEGG R01071.
- H2O + Phosphoribosyl-ATP → PPi + 2 H+ + Phosphoribosyl-AMP in the cytosol. Phosphoribosyl-ATP pyrophosphohydrolase (EC 3.6.1.31), encoded by PMEN_RS02575 and PMEN_RS02570 and PMEN_RS22875. KEGG R04035.
- H2O + Phosphoribosyl-AMP ⇌ phosphoribosylformiminoaicar-phosphate in the cytosol. 1-(5-phospho-D-ribosyl)-AMP 1,6-hydrolase (EC 3.5.4.19), encoded by PMEN_RS02575 and PMEN_RS02570 and PMEN_RS22875. KEGG R04037.
- H+ + phosphoribosylformiminoaicar-phosphate ⇌ phosphoribulosylformimino-AICAR-phosphate in the cytosol. N-(5'-Phospho-D-ribosylformimino)-5-amino-1- (5''-phospho-D-ribosyl)-4-imidazolecarboxamide ketol-isomerase (EC 5.3.1.16), encoded by PMEN_RS21415. KEGG R04640.
- L-Glutamine + phosphoribulosylformimino-AICAR-phosphate → L-Glutamate + 2 H+ + D-erythro-imidazol-glycerol-phosphate + AICAR in the cytosol. Imidazole-glycerol-3-phosphate synthase (EC 2.4.2.-, 4.1.3.-, 4.3.2.10), encoded by PMEN_RS21425 and PMEN_RS21410. KEGG R04558.
- D-erythro-imidazol-glycerol-phosphate → H2O + imidazole acetol-phosphate in the cytosol. D-erythro-1-(Imidazol-4-yl)glycerol 3-phosphate hydro-lyase (EC 4.2.1.19), encoded by PMEN_RS21430. KEGG R03457.
- H2O + L-histidinol-phosphate → Phosphate + L-Histidinol in the cytosol. L-Histidinol-phosphate phosphohydrolase (EC 3.1.3.15), encoded by PMEN_RS00060. KEGG R03013.
- NAD + L-Histidinol ⇌ NADH + H+ + L-Histidinal in the cytosol. L-Histidinol:NAD+ oxidoreductase (EC 1.1.1.23), encoded by PMEN_RS04400. KEGG R03012.
- H2O + NAD + L-Histidinal → NADH + 2 H+ + L-Histidine in the cytosol. L-Histidinal:NAD+ oxidoreductase (EC 1.1.1.23), encoded by PMEN_RS04400. KEGG R01163.
- L-Histidine → NH3 + Urocanate in the cytosol. L-histidine ammonia-lyase (urocanate-forming) (EC 4.3.1.3), encoded by PMEN_RS20500. KEGG R01168.
- H+ + 4-Imidazolone-5-propanoate ⇌ H2O + Urocanate in the cytosol. 4,5-Dihydro-4-oxo-5-imidazolepropanoate hydro-lyase (EC 4.2.1.49), encoded by PMEN_RS20505. KEGG R02914.
- H2O + H+ + 4-Imidazolone-5-propanoate → N-Formimino-L-glutamate in the cytosol. 4-imidazolone-5-propanoate amidohydrolase (EC 3.5.2.7), encoded by PMEN_RS20520. KEGG R02288.
- H2O + NAD + Imidazole acetaldehyde → NADH + 2 H+ + 4-Imidazoleacetate in the cytosol. Imidazole acetaldehyde:NAD+ oxidoreductase (EC 1.2.1.3), encoded by PMEN_RS02190 and PMEN_RS17290 and PMEN_RS16140 and PMEN_RS03355 and PMEN_RS21085 and PMEN_RS09890 and PMEN_RS01185. KEGG R04065.